Cardiolipin Biosynthesis CL(a-13:0/15:0/a-17:0/24:0) (SMP0232155)

Organism: Homo sapiens
Category: Metabolite Pathway / Metabolic

Summary
Cardiolipin (CL) is an important component of the inner mitochondrial membrane where it constitutes about 20% of the total lipid composition. It is essential for the optimal function of numerous enzymes that are involved in mitochondrial energy metabolism (Wikipedia). Cardiolipin biosynthesis occurs mainly in the mitochondria, but there also exists an alternative synthesis route for CDP-diacylglycerol that takes place in the endoplasmic reticulum. This second route may supplement this pathway. All membrane-localized enzymes are coloured dark green in the image. First, dihydroxyacetone phosphate (or glycerone phosphate) from glycolysis is used by the cytosolic enzyme glycerol-3-phosphate dehydrogenase [NAD(+)] to synthesize sn-glycerol 3-phosphate. Second, the mitochondrial outer membrane enzyme glycerol-3-phosphate acyltransferase esterifies an acyl-group to the sn-1 position of sn-glycerol 3-phosphate to form 1-acyl-sn-glycerol 3-phosphate (lysophosphatidic acid or LPA). Third, the enzyme 1-acyl-sn-glycerol-3-phosphate acyltransferase converts LPA into phosphatidic acid (PA or 1,2-diacyl-sn-glycerol 3-phosphate) by esterifying an acyl-group to the sn-2 position of the glycerol backbone. PA is then transferred to the inner mitochondrial membrane to continue cardiolipin synthesis. Fourth, magnesium-dependent phosphatidate cytidylyltransferase catalyzes the conversion of PA into CDP-diacylglycerol. Fifth, CDP-diacylglycerol--glycerol-3-phosphate 3-phosphatidyltransferase synthesizes phosphatidylglycerophosphate (PGP). Sixth, phosphatidylglycerophosphatase and protein-tyrosine phosphatase dephosphorylates PGP to form phosphatidylglycerol (PG). Last, cardiolipin synthase catalyzes the synthesis of cardiolipin by transferring a phosphatidyl group from a second CDP-diacylglycerol to PG. It requires a divalent metal cation cofactor.

Reactions among these elements
1. Dihydroxyacetone phosphate + NADH => Glycerol 3-phosphate + NAD; catalysed by Glycerol-3-phosphate dehydrogenase [NAD(+)], cytoplasmic (GPD1)
2. Anteisotridecanoyl-CoA + Glycerol 3-phosphate => Coenzyme A + LysoPA(a-13:0/0:0); catalysed by Glycerol-3-phosphate acyltransferase (GPAM)

Proteins
Glycerol-3-phosphate dehydrogenase [NAD(+)], cytoplasmic (GPD1, P21695); 1-Acyl-sn-glycerol-3-phosphate acyltransferase epsilon (AGPAT5, Q9NUQ2); Phosphatidate cytidylyltransferase 2 (CDS2, O95674); CDP-diacylglycerol--glycerol-3-phosphate 3-phosphatidyltransferase, mitochondrial (PGS1, Q32NB8); Phosphatidylglycerophosphatase and protein-tyrosine phosphatase 1 (PTPMT1, Q8WUK0); Cardiolipin synthase (CRLS1, Q9UJA2); Glycerol-3-phosphate acyltransferase

Genes in the diagram
GPAM

Metabolites
Anteisotridecanoyl-CoA; Coenzyme A; Cytidine monophosphate; Cytidine triphosphate; Dihydroxyacetone phosphate; Glycerol 3-phosphate; Hydrogen Ion; LysoPA(a-13:0/0:0); NAD; NADH; Pentadecanoyl-CoA; PG(16:0/16:0); Phosphate; Pyrophosphate; Water

References
PMID 16678169, PMID 21173190, PMID 22409430, PMID 16460752, PMID 24549054, PMID 7772607, PMID 14702039, PMID 17974005